Mergem of  translated to metanetx (mergem v1.1.0) (natJimenez/eukaryo_methods): TCA cycle III (animals)
Organism: an organism or community that the file does not name
9 reactions and 23 genes.

- (S)-malate ⇌ fumarate + H2O in the cytosol. fumarase C, encoded by gp_EGW__ZERO____FIVE____SEVEN____SIX____TWO______FOUR____SIX______ONE__.
- D-threo-isocitrate + NAD+ → 2-oxoglutarate + CO2 + NADH in the cytosol. isocitrate dehydrogenase, encoded by gp_EGW__ZERO____THREE____SEVEN____FOUR____SEVEN______FOUR____SIX______ONE__ or gp_EGV__NINE____TWO____ZERO____NINE____SIX______FOUR____SIX______ONE__ or gp_EGV__NINE____TWO____FOUR____FOUR____TWO______FOUR____SIX______ONE__ or gp_EGW__ONE____FOUR____THREE____FOUR____SEVEN______FOUR____SIX______ONE__.
- 2-oxoglutarate + a [2-oxoglutarate dehydrogenase E2 protein] N6-lipoyl-L-lysine + H+ → a [2-oxoglutarate dehydrogenase E2 protein] N6-S-succinyldihydrolipoyl-L-lysine + CO2 in the cytosol. 2-oxoglutarate decarboxylase, encoded by gp_EGV__NINE____FIVE____FOUR____TWO____FIVE______FOUR____SIX______ONE__ or gp_EGW__ZERO____EIGHT____SIX____THREE____FOUR______FOUR____SIX______ONE__.
- succinyl-CoA + a [2-oxoglutarate dehydrogenase E2 protein] N6-dihydrolipoyl-L-lysine ⇌ coenzyme A + a [2-oxoglutarate dehydrogenase E2 protein] N6-S-succinyldihydrolipoyl-L-lysine in the cytosol. dihydrolipoyltranssuccinylase, encoded by gp_EGW__ZERO____TWO____SEVEN____EIGHT____SEVEN______FOUR____SIX______ONE__ or gp_EGW__ZERO____THREE____TWO____EIGHT____ZERO______FOUR____SIX______ONE__ or gp_EGW__ZERO____THREE____TWO____EIGHT____ONE______FOUR____SIX______ONE__ or gp_EGW__ZERO____THREE____TWO____EIGHT____TWO______FOUR____SIX______ONE__.
- (S)-malate + NAD+ ⇌ oxaloacetate + NADH + H+ in the cytosol. malate dehydrogenase, encoded by gp_EGW__ZERO____ZERO____THREE____FIVE____EIGHT______FOUR____SIX______ONE__ or gp_EGW__ZERO____ONE____EIGHT____THREE____FIVE______FOUR____SIX______ONE__.
- H2O + oxaloacetate + acetyl-CoA → citrate + coenzyme A + H+ in the cytosol. citrate synthase, encoded by gp_EGW__ONE____TWO____FIVE____ZERO____THREE______FOUR____SIX______ONE__ or gp_EGV__NINE____SIX____SIX____NINE____THREE______FOUR____SIX______ONE__.
- succinate + coenzyme A + ATP ⇌ succinyl-CoA + ADP + phosphate in the cytosol. succinyl-CoA synthetase, encoded by gp_EGV__NINE____SEVEN____ONE____THREE____FIVE______FOUR____SIX______ONE__ or gp_EGV__NINE____ONE____FIVE____SEVEN____ZERO______FOUR____SIX______ONE__ or gp_EGV__NINE____SEVEN____SEVEN____THREE____NINE______FOUR____SIX______ONE__ or gp_EGV__NINE____THREE____TWO____ZERO____EIGHT______FOUR____SIX______ONE__.
- succinate + GTP + coenzyme A ⇌ succinyl-CoA + GDP + phosphate in the cytosol. succinate—CoA ligase (GDP-forming), encoded by gp_EGV__NINE____SEVEN____ONE____THREE____FIVE______FOUR____SIX______ONE__ or gp_EGV__NINE____ONE____FIVE____SEVEN____ZERO______FOUR____SIX______ONE__ or gp_EGV__NINE____SEVEN____SEVEN____THREE____NINE______FOUR____SIX______ONE__ or gp_EGV__NINE____THREE____TWO____ZERO____EIGHT______FOUR____SIX______ONE__.
- a ubiquinone + succinate → an ubiquinol + fumarate in the cytosol. succinate dehydrogenase (ubiquinone), encoded by gp_EGW__ZERO____EIGHT____FIVE____SIX____NINE______FOUR____SIX______ONE__ or gp_EGW__ONE____FOUR____ONE____SEVEN____TWO______FOUR____SIX______ONE__ or gp_EGV__NINE____TWO____EIGHT____NINE____FIVE______FOUR____SIX______ONE__ or gp_EGW__ZERO____NINE____ZERO____FOUR____ONE______FOUR____SIX______ONE__.